Cardiolipin Biosynthesis CL(20:5(5Z,8Z,11Z,14Z,17Z)/18:2(9Z,12Z)/16:0/20:3(11Z,14Z,17Z)) (SMP0704564)

Organism: Rattus norvegicus
Category: Metabolite Pathway / Metabolic

Summary
Cardiolipin (CL) is an important component of the inner mitochondrial membrane where it constitutes about 20% of the total lipid composition. It is essential for the optimal function of numerous enzymes that are involved in mitochondrial energy metabolism (Wikipedia). Cardiolipin biosynthesis occurs mainly in the mitochondria, but there also exists an alternative synthesis route for CDP-diacylglycerol that takes place in the endoplasmic reticulum. This second route may supplement this pathway. All membrane-localized enzymes are coloured dark green in the image. First, dihydroxyacetone phosphate (or glycerone phosphate) from glycolysis is used by the cytosolic enzyme glycerol-3-phosphate dehydrogenase [NAD(+)] to synthesize sn-glycerol 3-phosphate. Second, the mitochondrial outer membrane enzyme glycerol-3-phosphate acyltransferase esterifies an acyl-group to the sn-1 position of sn-glycerol 3-phosphate to form 1-acyl-sn-glycerol 3-phosphate (lysophosphatidic acid or LPA). Third, the enzyme 1-acyl-sn-glycerol-3-phosphate acyltransferase converts LPA into phosphatidic acid (PA or 1,2-diacyl-sn-glycerol 3-phosphate) by esterifying an acyl-group to the sn-2 position of the glycerol backbone. PA is then transferred to the inner mitochondrial membrane to continue cardiolipin synthesis. Fourth, magnesium-dependent phosphatidate cytidylyltransferase catalyzes the conversion of PA into CDP-diacylglycerol. Fifth, CDP-diacylglycerol--glycerol-3-phosphate 3-phosphatidyltransferase synthesizes phosphatidylglycerophosphate (PGP). Sixth, phosphatidylglycerophosphatase and protein-tyrosine phosphatase dephosphorylates PGP to form phosphatidylglycerol (PG). Last, cardiolipin synthase catalyzes the synthesis of cardiolipin by transferring a phosphatidyl group from a second CDP-diacylglycerol to PG. It requires a divalent metal cation cofactor.

References
PMID 15057822, PMID 22673903, PMID 15489334, PMID 15632090